Lysine biosynthesis in Haemophilus haemolyticus
Subsystem of 726.440 (emmamglass/Bacterial_Pathogens_GENRE_Database), a genome-scale metabolic model of Haemophilus haemolyticus. It holds 9 reactions and 12 genes.
The model file names no subsystems; reactions are grouped by the subsystem or pathway that their identifiers have in BiGG, VMH, KEGG or MetaCyc, so a group may be only a fragment of its pathway.
The model names genes by KEGG entries, such as hay:C3V42_07470. These are probably homologs, not this organism's own genes.

1. N-Succinyl-LL-2,6-diaminoheptanedioate amidohydrolase, EC 3.5.1.18
   N-Succinyl-L-2,6-diaminopimelate + H2O <-> LL-2,6-Diaminopimelate + Succinate  (cytosol)
   Genes: hay:C3V42_07470

2. N6-Acetyl-LL-2,6-diaminoheptanedioate amidohydrolase, EC 3.5.1.47
   N-acetyl-LL-2,6-diaminopimelate + H2O <-> LL-2,6-Diaminopimelate + Acetate  (cytosol)
   Genes: ble:BleG1_2410

3. DAPE, EC 5.1.1.7
   LL-2,6-Diaminopimelate <-> meso-2,6-Diaminopimelate  (cytosol)
   Genes: hay:C3V42_04145

4. DAP-decarboxylase, EC 4.1.1.20
   meso-2,6-Diaminopimelate + H+ -> CO2 + L-Lysine  (cytosol)
   Genes: hhz:NCTC10839_00437

5. Udp-N-Acetylmuramoyl-L-Alanyl-D-Glutamate:(L)-Meso-2,6-Diaminoheptanedioate Gamma-Ligase (Adp-Forming), EC 6.3.2.13
   ATP + meso-2,6-Diaminopimelate + UDP-N-acetylmuramoyl-L-alanyl-D-glutamate -> UDP-N-acetylmuramoyl-L-alanyl-D-gamma-glutamyl-meso-2-6-diaminopimelate + ADP + Phosphate + H+  (cytosol)
   Genes: hhz:NCTC10839_01086

6. UDP-N-acetylmuramoyl-L-alanyl-D-glutamyl-meso-2,6-diaminopimeloyl-D-alanyl-D-alanine synthetase, EC 6.3.2.10, 6.3.2.15
   Ala-Ala + UDP-N-acetylmuramoyl-L-alanyl-D-gamma-glutamyl-meso-2-6-diaminopimelate + ATP <-> UDP-N-acetylmuramoyl-L-alanyl-D-glutamyl-6-carboxy-L-lysyl-D-alanyl- D-alanine + ADP + Phosphate + H+  (cytosol)
   Genes: hay:C3V42_01505 or halk:CUU95_12670 or hmo:HM1_1592 or thu:AC731_011185

7. Succinyl-Coa:2,3,4,5-Tetrahydropyridine-2,6-Dicarboxylate N-Succinyltransferase, EC 2.3.1.117
   tetrahydrodipicolinate + H2O + Succinyl-CoA <-> N-Succinyl-L-2-amino-6-oxopimelate + CoA  (cytosol)
   Genes: sper:EW093_11820 or hik:HifGL_001305

8. (S)-2,3,4,5-tetrahydropyridine-2,6-dicarboxylate:NAD(P)+ oxidoreductase, EC 1.3.1.26
   NAD + tetrahydrodipicolinate <-> Dihydrodipicolinate + NADH + H+  (cytosol)
   Genes: hay:C3V42_08175

9. (S)-2,3,4,5-tetrahydropyridine-2,6-dicarboxylate:NAD(P)+ oxidoreductase, EC 1.3.1.26
   NADP + tetrahydrodipicolinate <-> NADPH + H+ + Dihydrodipicolinate  (cytosol)
   Genes: hay:C3V42_08175